Cardiolipin Biosynthesis CL(i-12:0/14:0/i-16:0/i-24:0) (SMP0231190)

Organism: Homo sapiens
Category: Metabolite Pathway / Metabolic

Summary
Cardiolipin (CL) is an important component of the inner mitochondrial membrane where it constitutes about 20% of the total lipid composition. It is essential for the optimal function of numerous enzymes that are involved in mitochondrial energy metabolism (Wikipedia). Cardiolipin biosynthesis occurs mainly in the mitochondria, but there also exists an alternative synthesis route for CDP-diacylglycerol that takes place in the endoplasmic reticulum. This second route may supplement this pathway. All membrane-localized enzymes are coloured dark green in the image. First, dihydroxyacetone phosphate (or glycerone phosphate) from glycolysis is used by the cytosolic enzyme glycerol-3-phosphate dehydrogenase [NAD(+)] to synthesize sn-glycerol 3-phosphate. Second, the mitochondrial outer membrane enzyme glycerol-3-phosphate acyltransferase esterifies an acyl-group to the sn-1 position of sn-glycerol 3-phosphate to form 1-acyl-sn-glycerol 3-phosphate (lysophosphatidic acid or LPA). Third, the enzyme 1-acyl-sn-glycerol-3-phosphate acyltransferase converts LPA into phosphatidic acid (PA or 1,2-diacyl-sn-glycerol 3-phosphate) by esterifying an acyl-group to the sn-2 position of the glycerol backbone. PA is then transferred to the inner mitochondrial membrane to continue cardiolipin synthesis. Fourth, magnesium-dependent phosphatidate cytidylyltransferase catalyzes the conversion of PA into CDP-diacylglycerol. Fifth, CDP-diacylglycerol--glycerol-3-phosphate 3-phosphatidyltransferase synthesizes phosphatidylglycerophosphate (PGP). Sixth, phosphatidylglycerophosphatase and protein-tyrosine phosphatase dephosphorylates PGP to form phosphatidylglycerol (PG). Last, cardiolipin synthase catalyzes the synthesis of cardiolipin by transferring a phosphatidyl group from a second CDP-diacylglycerol to PG. It requires a divalent metal cation cofactor.

References
PMID 16678169, PMID 21173190, PMID 22409430, PMID 16460752, PMID 24549054, PMID 7772607, PMID 14702039, PMID 17974005